Model Exported from COBRA Toolbox (hongzhonglu/yeast_GEM_multi_omics_analysis): Sphingolipid metabolism
Organism: Saccharomyces cerevisiae S288C
65 reactions and 4 genes.

reaction | equation | compartment | EC | gene rule | PMID
r_0596: IPS phospholipase C | H2O + mannosylinositol phosphorylceramide A (C24) → ceramide-1 (C24) + mannose-1D-myo-inositol 1-phosphate | cytoplasm | - | ISC1 | -
r_0259: ceramide-1 hydroxylase (24C) | ceramide-1 (C24) + H+ + NADPH + oxygen → ceramide-2 (C24) + H2O + NADP(+) | cytoplasm | - | SUR2 | -
r_0597: IPS phospholipase C | H2O + mannosylinositol phosphorylceramide A (C26) → ceramide-1 (C26) + mannose-1D-myo-inositol 1-phosphate | cytoplasm | - | ISC1 | -
r_0261: ceramide-1 hydroxylase (26C) | ceramide-1 (C26) + H+ + NADPH + oxygen → ceramide-2 (C26) + H2O + NADP(+) | cytoplasm | - | SUR2 | -
r_0598: IPS phospholipase C | H2O + mannosylinositol phosphorylceramide B' (C24) → ceramide-2' (C24) + mannose-1D-myo-inositol 1-phosphate | cytoplasm | - | ISC1 | -
r_0599: IPS phospholipase C | H2O + mannosylinositol phosphorylceramide B' (C26) → ceramide-2' (C26) + mannose-1D-myo-inositol 1-phosphate | cytoplasm | - | ISC1 | -
r_0600: IPS phospholipase C | H2O + mannosylinositol phosphorylceramide B (C24) → ceramide-2 (C24) + mannose-1D-myo-inositol 1-phosphate | cytoplasm | - | ISC1 | -
r_0601: IPS phospholipase C | H2O + mannosylinositol phosphorylceramide B (C26) → ceramide-2 (C26) + mannose-1D-myo-inositol 1-phosphate | cytoplasm | - | ISC1 | -
r_0602: IPS phospholipase C | H2O + mannosylinositol phosphorylceramide C (C24) → ceramide-3 (C24) + mannose-1D-myo-inositol 1-phosphate | cytoplasm | - | ISC1 | -
r_0603: IPS phospholipase C | H2O + mannosylinositol phosphorylceramide C (C26) → ceramide-3 (C26) + mannose-1D-myo-inositol 1-phosphate | cytoplasm | - | ISC1 | -
r_0604: IPS phospholipase C | H2O + mannosylinositol phosphorylceramide D (C24) → ceramide-4 (C24) + mannose-1D-myo-inositol 1-phosphate | cytoplasm | - | ISC1 | -
r_0605: IPS phospholipase C | H2O + mannosylinositol phosphorylceramide D (C26) → ceramide-4 (C26) + mannose-1D-myo-inositol 1-phosphate | cytoplasm | - | ISC1 | -
r_0606: IPS phospholipase C | H2O + inositol phosphomannosylinositol phosphoceramide A (C24) → ceramide-1 (C24) + mannose-(1D-myo-inositol 1-phosphate)2 | cytoplasm | - | ISC1 | -
r_0607: IPS phospholipase C | H2O + inositol phosphomannosylinositol phosphoceramide A (C26) → ceramide-1 (C26) + mannose-(1D-myo-inositol 1-phosphate)2 | cytoplasm | - | ISC1 | -
r_0608: IPS phospholipase C | H2O + inositol phosphomannosylinositol phosphoceramide B' (C24) → ceramide-2' (C24) + mannose-(1D-myo-inositol 1-phosphate)2 | cytoplasm | - | ISC1 | -
r_0609: IPS phospholipase C | H2O + inositol phosphomannosylinositol phosphoceramide B' (C26) → ceramide-2' (C26) + mannose-(1D-myo-inositol 1-phosphate)2 | cytoplasm | - | ISC1 | -
r_0610: IPS phospholipase C | H2O + inositol phosphomannosylinositol phosphoceramide B (C24) → ceramide-2 (C24) + mannose-(1D-myo-inositol 1-phosphate)2 | cytoplasm | - | ISC1 | -
r_0611: IPS phospholipase C | H2O + inositol phosphomannosylinositol phosphoceramide B (C26) → ceramide-2 (C26) + mannose-(1D-myo-inositol 1-phosphate)2 | cytoplasm | - | ISC1 | -
r_0612: IPS phospholipase C | H2O + inositol phosphomannosylinositol phosphoceramide C (C24) → ceramide-3 (C24) + mannose-(1D-myo-inositol 1-phosphate)2 | cytoplasm | - | ISC1 | -
r_0613: IPS phospholipase C | H2O + inositol phosphomannosylinositol phosphoceramide C (C26) → ceramide-3 (C26) + mannose-(1D-myo-inositol 1-phosphate)2 | cytoplasm | - | ISC1 | -
r_0614: IPS phospholipase C | H2O + inositol phosphomannosylinositol phosphoceramide D (C24) → ceramide-4 (C24) + mannose-(1D-myo-inositol 1-phosphate)2 | cytoplasm | - | ISC1 | -
r_0615: IPS phospholipase C | H2O + inositol phosphomannosylinositol phosphoceramide D (C26) → ceramide-4 (C26) + mannose-(1D-myo-inositol 1-phosphate)2 | cytoplasm | - | ISC1 | -
r_0616: IPS phospholipase C | H2O + inositol-P-ceramide A (C24) → 1D-myo-inositol 3-phosphate + ceramide-1 (C24) + 2 H+ | cytoplasm | - | ISC1 | -
r_0617: IPS phospholipase C | H2O + inositol-P-ceramide A (C26) → 1D-myo-inositol 3-phosphate + ceramide-1 (C26) + 2 H+ | cytoplasm | - | ISC1 | -
r_0618: IPS phospholipase C | H2O + inositol-P-ceramide B' (C24) → 1D-myo-inositol 3-phosphate + ceramide-2' (C24) + 2 H+ | cytoplasm | - | ISC1 | -
r_0619: IPS phospholipase C | H2O + inositol-P-ceramide B' (C26) → 1D-myo-inositol 3-phosphate + ceramide-2' (C26) + 2 H+ | cytoplasm | - | ISC1 | -
r_0620: IPS phospholipase C | H2O + inositol-P-ceramide B (C24) → 1D-myo-inositol 3-phosphate + ceramide-2 (C24) + 2 H+ | cytoplasm | - | ISC1 | -
r_0621: IPS phospholipase C | H2O + inositol-P-ceramide B (C26) → 1D-myo-inositol 3-phosphate + ceramide-2 (C26) + 2 H+ | cytoplasm | - | ISC1 | -
r_0622: IPS phospholipase C | H2O + inositol-P-ceramide C (C24) → 1D-myo-inositol 3-phosphate + ceramide-3 (C24) + 2 H+ | cytoplasm | - | ISC1 | -
r_0623: IPS phospholipase C | H2O + inositol-P-ceramide C (C26) → 1D-myo-inositol 3-phosphate + ceramide-3 (C26) + 2 H+ | cytoplasm | - | ISC1 | -
r_0624: IPS phospholipase C | H2O + inositol-P-ceramide D (C24) → 1D-myo-inositol 3-phosphate + ceramide-4 (C24) + 2 H+ | cytoplasm | - | ISC1 | -
r_0625: IPS phospholipase C | H2O + inositol-P-ceramide D (C26) → 1D-myo-inositol 3-phosphate + ceramide-4 (C26) + 2 H+ | cytoplasm | - | ISC1 | -
r_0626: IPS phospholipase C | H2O + mannosylinositol phosphorylceramide A (C24) → ceramide-1 (C24) + mannose-1D-myo-inositol 1-phosphate | cytoplasm | - | ISC1 | -
r_0627: IPS phospholipase C | H2O + mannosylinositol phosphorylceramide A (C26) → ceramide-1 (C26) + mannose-1D-myo-inositol 1-phosphate | cytoplasm | - | ISC1 | -
r_0628: IPS phospholipase C | H2O + mannosylinositol phosphorylceramide B' (C24) → ceramide-2' (C24) + mannose-1D-myo-inositol 1-phosphate | cytoplasm | - | ISC1 | -
r_0629: IPS phospholipase C | H2O + mannosylinositol phosphorylceramide B' (C26) → ceramide-2' (C26) + mannose-1D-myo-inositol 1-phosphate | cytoplasm | - | ISC1 | -
r_0630: IPS phospholipase C | H2O + mannosylinositol phosphorylceramide B (C24) → ceramide-2 (C24) + mannose-1D-myo-inositol 1-phosphate | cytoplasm | - | ISC1 | -
r_0631: IPS phospholipase C | H2O + mannosylinositol phosphorylceramide B (C26) → ceramide-2 (C26) + mannose-1D-myo-inositol 1-phosphate | cytoplasm | - | ISC1 | -
r_0632: IPS phospholipase C | H2O + mannosylinositol phosphorylceramide C (C24) → ceramide-3 (C24) + mannose-1D-myo-inositol 1-phosphate | cytoplasm | - | ISC1 | -
r_0633: IPS phospholipase C | H2O + mannosylinositol phosphorylceramide C (C26) → ceramide-3 (C26) + mannose-1D-myo-inositol 1-phosphate | cytoplasm | - | ISC1 | -
r_0634: IPS phospholipase C | H2O + mannosylinositol phosphorylceramide D (C24) → ceramide-4 (C24) + mannose-1D-myo-inositol 1-phosphate | cytoplasm | - | ISC1 | -
r_0635: IPS phospholipase C | H2O + mannosylinositol phosphorylceramide D (C26) → ceramide-4 (C26) + mannose-1D-myo-inositol 1-phosphate | cytoplasm | - | ISC1 | -
r_0636: IPS phospholipase C | H2O + inositol phosphomannosylinositol phosphoceramide A (C24) → ceramide-1 (C24) + mannose-(1D-myo-inositol 1-phosphate)2 | cytoplasm | - | ISC1 | -
r_0637: IPS phospholipase C | H2O + inositol phosphomannosylinositol phosphoceramide A (C26) → ceramide-1 (C26) + mannose-(1D-myo-inositol 1-phosphate)2 | cytoplasm | - | ISC1 | -
r_0638: IPS phospholipase C | H2O + inositol phosphomannosylinositol phosphoceramide B' (C24) → ceramide-2' (C24) + mannose-(1D-myo-inositol 1-phosphate)2 | cytoplasm | - | ISC1 | -
r_0639: IPS phospholipase C | H2O + inositol phosphomannosylinositol phosphoceramide B' (C26) → ceramide-2' (C26) + mannose-(1D-myo-inositol 1-phosphate)2 | cytoplasm | - | ISC1 | -
r_0640: IPS phospholipase C | H2O + inositol phosphomannosylinositol phosphoceramide B (C24) → ceramide-2 (C24) + mannose-(1D-myo-inositol 1-phosphate)2 | cytoplasm | - | ISC1 | -
r_0641: IPS phospholipase C | H2O + inositol phosphomannosylinositol phosphoceramide B (C26) → ceramide-2 (C26) + mannose-(1D-myo-inositol 1-phosphate)2 | cytoplasm | - | ISC1 | -
r_0642: IPS phospholipase C | H2O + inositol phosphomannosylinositol phosphoceramide C (C24) → ceramide-3 (C24) + mannose-(1D-myo-inositol 1-phosphate)2 | cytoplasm | - | ISC1 | -
r_0643: IPS phospholipase C | H2O + inositol phosphomannosylinositol phosphoceramide C (C26) → ceramide-3 (C26) + mannose-(1D-myo-inositol 1-phosphate)2 | cytoplasm | - | ISC1 | -
r_0644: IPS phospholipase C | H2O + inositol phosphomannosylinositol phosphoceramide D (C24) → ceramide-4 (C24) + mannose-(1D-myo-inositol 1-phosphate)2 | cytoplasm | - | ISC1 | -
r_0645: IPS phospholipase C | H2O + inositol phosphomannosylinositol phosphoceramide D (C26) → ceramide-4 (C26) + mannose-(1D-myo-inositol 1-phosphate)2 | cytoplasm | - | ISC1 | -
r_0646: IPS phospholipase C | H2O + inositol-P-ceramide A (C24) → 1D-myo-inositol 1-phosphate + ceramide-1 (C24) + 2 H+ | cytoplasm | - | ISC1 | -
r_0647: IPS phospholipase C | H2O + inositol-P-ceramide A (C26) → 1D-myo-inositol 1-phosphate + ceramide-1 (C26) + 2 H+ | cytoplasm | - | ISC1 | -
r_0648: IPS phospholipase C | H2O + inositol-P-ceramide B' (C24) → 1D-myo-inositol 1-phosphate + ceramide-2' (C24) + 2 H+ | cytoplasm | - | ISC1 | -
r_0649: IPS phospholipase C | H2O + inositol-P-ceramide B' (C26) → 1D-myo-inositol 1-phosphate + ceramide-2' (C26) + 2 H+ | cytoplasm | - | ISC1 | -
r_0650: IPS phospholipase C | H2O + inositol-P-ceramide B (C24) → 1D-myo-inositol 1-phosphate + ceramide-2 (C24) + 2 H+ | cytoplasm | - | ISC1 | -
r_0651: IPS phospholipase C | H2O + inositol-P-ceramide B (C26) → 1D-myo-inositol 1-phosphate + ceramide-2 (C26) + 2 H+ | cytoplasm | - | ISC1 | -
r_0652: IPS phospholipase C | H2O + inositol-P-ceramide C (C24) → 1D-myo-inositol 1-phosphate + ceramide-3 (C24) + 2 H+ | cytoplasm | - | ISC1 | -
r_0653: IPS phospholipase C | H2O + inositol-P-ceramide C (C26) → 1D-myo-inositol 1-phosphate + ceramide-3 (C26) + 2 H+ | cytoplasm | - | ISC1 | -
r_0654: IPS phospholipase C | H2O + inositol-P-ceramide D (C24) → 1D-myo-inositol 1-phosphate + ceramide-4 (C24) + 2 H+ | cytoplasm | - | ISC1 | -
r_0655: IPS phospholipase C | H2O + inositol-P-ceramide D (C26) → 1D-myo-inositol 1-phosphate + ceramide-4 (C26) + 2 H+ | cytoplasm | - | ISC1 | -
r_1004: sphingoid base-phosphate phosphatase (phytosphingosine 1-phosphate) | H2O + phytosphingosine 1-phosphate → phosphate + phytosphingosine | cytoplasm | - | LCB3 or YSR3 | -
r_1005: sphingoid base-phosphate phosphatase (sphinganine 1-phosphatase) | H2O + sphinganine 1-phosphate → phosphate + sphinganine | cytoplasm | - | LCB3 or YSR3 | -
r_0922: phytosphingosine synthesis | H+ + NADPH + oxygen + sphinganine → H2O + NADP(+) + phytosphingosine | cytoplasm | - | SUR2 | -